Steroid degradation in Thermaerobacter marianensis (strain ATCC 700841 / DSM 12885 / JCM 10246 / 7p75a)
Subsystem of Path2Models BMID000000140967, a genome-scale metabolic model of Thermaerobacter marianensis (strain ATCC 700841 / DSM 12885 / JCM 10246 / 7p75a). It holds 6 reactions.
The model assigns no subsystems; reactions are grouped by the KEGG pathway of their KEGG reaction, so a group may be only a fragment of its pathway. Arrows are two-way because the pipeline did not curate directions.

1. 4,5:9,10-diseco-3-hydroxy-5,9,17-trioxoandrosta-1(10),2-diene-4-oate hydrolase ( (2Z,4Z)-2-hydroxyhexa-2,4-dienoate-forming) (MNXR61251_i), EC 3.7.1.17
   H2O + 3-Hydroxy-5,9,17-trioxo-4,5:9,10-disecoandrosta-1(10),2-dien-4-oate <=> H(+) + 2-Hydroxy-cis-hex-2,4-dienoate + 9,17-dioxo-1,2,3,4,10,19-hexanorandrostan-5-oate  (intracellular)

2. 3,4-Dihydroxy-9,10-secoandrosta-1,3,5(10)-triene-9,17-dione:oxygen 4,5-oxidoreductase (decyclizing) (MNXR56775_i), EC 1.13.11.25
   H(+) + 3-Hydroxy-5,9,17-trioxo-4,5:9,10-disecoandrosta-1(10),2-dien-4-oate <=> 3,4-dihydroxy-9,10-secoandrosta-1,3,5(10)-triene-9,17-dione + dioxygen  (intracellular)

3. 3-hydroxy-9,10-secoandrosta-1,3,5(10)-triene-9,17-dione,FMNH2:oxygen oxidoreductase (MNXR61233_i), EC 1.14.14.12
   H(+) + H2O + 3,4-dihydroxy-9,10-secoandrosta-1,3,5(10)-triene-9,17-dione + flavin mononucleotide <=> FMNH2 + dioxygen + 3-hydroxy-9,10-secoandrosta-1,3,5(10)-triene-9,17-dione  (intracellular)

4. R09885 (MNXR19078_i)
   3-hydroxy-9,10-secoandrosta-1,3,5(10)-triene-9,17-dione <=> 9alpha-hydroxyandrosta-1,4-diene-3,17-dione  (intracellular)

5. androsta-1,4-diene-3,17-dione,NADH:oxygen oxidoreductase (9alpha-hydroxylating) (MNXR19062_i), EC 1.14.13.142
   H2O + 9alpha-hydroxyandrosta-1,4-diene-3,17-dione + NAD(+) <=> H(+) + NADH(2-) + androsta-1,4-diene-3,17-dione + dioxygen  (intracellular)

6. androstenedione:acceptor Delta1-oxidoreductase (MNXR58216_i), EC 1.3.99.4
   androstenedione + an oxidized electron acceptor <=> AH2 + androsta-1,4-diene-3,17-dione  (intracellular)